One subsystem of AGORA2 Bacillus subtilis subsp subtilis str SMY, a genome-scale metabolic model of Bacillus subtilis subsp subtilis str SMY, version 2.01: 7 reactions and 7 genes.

reaction | equation | compartment | EC | gene rule | PMID
N-acetylglutamate synthase | Acetyl-CoA + L-glutamate → N-acetyl-L-glutamate(2-) + CoA + H+ | cytosol | 2.3.1.1 | 535024.3.178_19_1.peg or 535024.3.178_19_1.peg | -
Acetylornithine deacetylase, reversible | N(2)-acetyl-L-ornithine + H2O ⇌ Acetate + Ornithine | cytosol | 3.5.1.14, 3.5.1.16 | 535024.3.180_8.peg or 535024.3.3617.peg | -
ornithine carbamoyltransferase | Carbamoyl phosphate + Ornithine ⇌ L-citrulline + H+ + phosphate | cytosol | 2.1.3.3 | 535024.3.183_21.peg | -
N-acetyl-g-glutamyl-phosphate reductase | 2-acetamido-5-oxopentanoate + NADP+ + phosphate ⇌ N-acetyl-L-gamma-glutamyl phosphate(3-) + H+ + NADPH | cytosol | 1.2.1.38 | 535024.3.179.peg | -
Arginase | L-arginine + H2O → Ornithine + Urea | cytosol | 3.5.3.1 | SMY_RS21810 | -
L-Glutamate 5-Semialdehyde Dehydratase (Spontaneous) | L-Glutamate 5-semialdehyde → 1-Pyrroline-5-carboxylate + H2O + H+ | cytosol | - | - | -
Spermidine Synthase | S-Adenosylmethioninamine + Putrescine → 5-Methylthioadenosine + H+ + Spermidine | cytosol | 2.5.1.16 | SMY_RS20340 | -

Subsystem: Urea cycle